AGORA2 Escherichia coli EC1736: Fatty acid oxidation
Organism: Escherichia coli EC1736
21 reactions and 21 genes.

1. acetyl-CoA C-acyltransferase (butanoyl-CoA) (r) (ACACT2r), EC 2.3.1.16
   Acetyl-CoA + Butanoyl-CoA <-> 3-Oxohexanoyl-CoA + CoA  (cytosol)
   Genes: (ECEC1736_RS10925 or ECEC1736_RS03170) or (ECEC1736_RS03170 or ECEC1736_RS08350 or ECEC1736_RS10925 or WP_000656027.1)

2. acetyl-CoA C-acyltransferase (hexanoyl-CoA) (r) (ACACT3r), EC 2.3.1.16
   Acetyl-CoA + Hexanoyl-CoA (n-C6:0CoA) <-> 3-Oxooctanoyl-CoA + CoA  (cytosol)
   Genes: ECEC1736_RS03170 or ECEC1736_RS10925

3. acetyl-CoA C-acyltransferase (octanoyl-CoA) (r) (ACACT4r), EC 2.3.1.16
   Acetyl-CoA + Octanoyl-CoA (n-C8:0CoA) <-> 3-Oxodecanoyl-CoA + CoA  (cytosol)
   Genes: ECEC1736_RS03170 or ECEC1736_RS10925

4. acetyl-CoA C-acyltransferase (decanoyl-CoA) (r) (ACACT5r), EC 2.3.1.16
   Acetyl-CoA + Decanoyl-CoA (n-C10:0CoA) <-> 3-Oxododecanoyl-CoA + CoA  (cytosol)
   Genes: ECEC1736_RS10925 or ECEC1736_RS03170

5. acetyl-CoA C-acyltransferase (dodecanoyl-CoA) (r) (ACACT6r), EC 2.3.1.16
   Acetyl-CoA + Dodecanoyl-CoA (n-C12:0CoA) <-> 3-Oxotetradecanoyl-CoA + CoA  (cytosol)
   Genes: ECEC1736_RS10925 or ECEC1736_RS03170

6. acetyl-CoA C-acyltransferase (tetradecanoyl-CoA) (r) (ACACT7r), EC 2.3.1.16
   Acetyl-CoA + Tetradecanoyl-CoA (n-C14:0CoA) <-> 3-oxopalmitoyl-CoA(4-) + CoA  (cytosol)
   Genes: ECEC1736_RS10925 or ECEC1736_RS03170

7. O-Acylcarnitine acylhydrolase (ACAH)
   H2O + O-Acylcarnitine <-> R total + L-Carnitine + H+  (cytosol)
   Genes: ECEC1736_RS21170 or WP_000815433.1

8. crotonobetainyl-CoA: carnitine CoA transferase (CRNCBCT), EC 2.8.3.21
   L-Carnitine + crotonobetainyl-CoA <-> L-Carnitinyl-CoA + crotonobetaine  (cytosol)
   Genes: ECEC1736_RS24720

9. Butyrobetainyl-CoA conversion to crotonobetainyl-CoA (BBTCOAOX)
   gamma-butyrobetainyl-CoA + NAD+ <-> crotonobetainyl-CoA + H+ + NADH  (cytosol)

10. Acylcoa Hydrolase, Cis, Cis-11, 14-Eicosadienoyl Coenzyme A (CE4843HYDc)
   cis,cis-11,14-eicosadienoyl-CoA + H2O -> CoA + Cis,Cis-11,14-Eicosadienoic Acid + H+  (cytosol)
   Genes: ECEC1736_RS23055 or ECEC1736_RS11800

11. (13Z,16Z)-Docosadi-13,16-enoyl-CoA hydrolase (DCOAH)
   (13Z,16Z)-Docosadi-13,16-enoyl-CoA + H2O <-> CoA + 13,16-Docosadienoic acid + 2 H+  (cytosol)
   Genes: ECEC1736_RS23055 or ECEC1736_RS11800

12. fatty-acyl-ACP hydrolase (FA80ACPHi), EC 3.1.2.21
   H2O + Octanoyl-ACP (n-C8:0ACP) -> acyl carrier protein + H+ + octanoate (n-C8:0)  (cytosol)
   Genes: ECEC1736_RS23055 or ECEC1736_RS11800

13. Acetyl Coenzyme A Acp Transacylase (ACOATA), EC 2.3.1.38
   acyl carrier protein + Acetyl-CoA <-> Acetyl-ACP + CoA  (cytosol)
   Genes: ECEC1736_RS18565 and (ECEC1736_RS18545 or ECEC1736_RS19295)

14. fatty-acyl-ACP hydrolase (FAACPH)
   Decanoyl-ACP (n-C10:0ACP) + H2O <-> acyl carrier protein + caprate + H+  (cytosol)
   Genes: ECEC1736_RS23055 or ECEC1736_RS11800

15. Malonyl Coenzyme A-Acp Transacylase (MCOATA), EC 2.3.1.85
   acyl carrier protein + Malonyl-CoA <-> CoA + Malonyl-[acyl-carrier protein]  (cytosol)
   Genes: ECEC1736_RS18560 or ECEC1736_RS19290 or ECEC1736_RS29540

16. (3S)-3-Hydroxyacyl-CoA:NAD+ oxidoreductase (HACLCOAOR)
   (S)-3-Hydroxyacyl-CoA + NAD+ <-> 3-Oxoacyl-CoA + H+ + NADH  (cytosol)
   Genes: ECEC1736_RS03165 or ECEC1736_RS10930

17. Palmitoyl Coenzyme A Hydrolase (HMR_0366), EC 3.1.2.2
   clupanodonyl CoA + H2O -> clupanodonic acid + CoA + H+  (cytosol)
   Genes: ECEC1736_RS11800 or ECEC1736_RS23055

18. Palmitoyl Coenzyme A Hydrolase (HMR_0382), EC 3.1.2.2
   11Z,14Z,17Z-Eicosatrienoyl Coenzyme A + H2O -> 11,14,17-Eicosatrienoic acid + CoA + H+  (cytosol)
   Genes: ECEC1736_RS23055 or ECEC1736_RS11800

19. Palmitoyl Coenzyme A Hydrolase (HMR_0414), EC 3.1.2.2
   adrenyl coenzyme A + H2O -> adrenic acid + CoA + H+  (cytosol)
   Genes: ECEC1736_RS23055 or ECEC1736_RS11800

20. Palmitoyl-CoA:retinol O-acyltransferase (PCOAAT)
   O2 + Palmitoyl-CoA (n-C16:0CoA) + All-trans-Retinol -> Retinyl Palmitate + CoA + H2O  (cytosol)
   Genes: WP_000086716.1 or ECEC1736_RS11140 or WP_000582946.1

21. (5-Glutamyl)-Peptide:Amino-Acid 5-Glutamyltransferase Arachidonic Acid Metabolism (r0641), EC 3.4.19.14
   H2O + leukotriene C4(2-) <-> L-glutamate + Leukotriene D4  (cytosol)
   Genes: WP_000568414.1

Genes: ECEC1736_RS10925, ECEC1736_RS03170, ECEC1736_RS08350, WP_000656027.1, ECEC1736_RS21170, WP_000815433.1, ECEC1736_RS18565, ECEC1736_RS18545, ECEC1736_RS19295, ECEC1736_RS23055, ECEC1736_RS11800, ECEC1736_RS24720, ECEC1736_RS03165, ECEC1736_RS10930, ECEC1736_RS18560, ECEC1736_RS19290, ECEC1736_RS29540, WP_000086716.1, ECEC1736_RS11140, WP_000582946.1, WP_000568414.1